2-Oxocarboxylic acid metabolism - Lentibacter algarum
KEGG pathway lalg01210
Organism: Lentibacter algarum (Prokaryotes > Bacteria > Alphaproteobacteria > Lentibacter)
Derived from the reference map by orthology, which does not show that the pathway is active here.
Class: Pathway map

2-Oxocarboxylic acids, also called 2-oxo acids and alpha-keto acids, are the most elementary set of metabolites that includes pyruvate (2-oxopropanoate), 2-oxobutanoate, oxaloacetate (2-oxosuccinate) and 2-oxoglutarate. This diagram illustrates the architecture of chain extension and modification reaction modules for 2-oxocarboxylic acids. The chain extension module RM001 is a tricarboxylic pathway where acetyl-CoA derived carbon is used to extend the chain length by one. The chain modification modules RM002 (including RM032) and RM033, together with a reductive amination step (RC00006 or RC00036), generate basic and branched-chain amino acids, respectively. The modification module RM030 is used in the biosynthesis of glucosinolates, a class of plant secondary metabolites, for conversion to oxime followed by addition of thio-glucose moiety. Furthermore, the chain extension from 2-oxoadipate to 2-oxosuberate is followed by coenzyme B biosynthesis in methonogenic archaea.

Valine/isoleucine biosynthesis, pyruvate => valine / 2-oxobutanoate => isoleucine (module M00019, complete in this genome):
(1) Pyruvate => (S)-2-Acetolactate. (S)-2-Acetolactate + CO2 <=> 2 Pyruvate (R00226, EC 2.2.1.6). Catalysed by acetolactate synthase I/II/III large subunit: ilvI2 (LentiSH36_01557), LentiSH36_02670; acetolactate synthase I/III small subunit: ilvH (LentiSH36_01558).
(2) (S)-2-Acetolactate <=> 3-Hydroxy-3-methyl-2-oxobutanoic acid (R05071, EC 1.1.1.86). Catalysed by ketol-acid reductoisomerase: ilvC (LentiSH36_00689).
(3) 3-Hydroxy-3-methyl-2-oxobutanoic acid => (R)-2,3-Dihydroxy-3-methylbutanoate. (R)-2,3-Dihydroxy-3-methylbutanoate + NADP+ <=> 3-Hydroxy-3-methyl-2-oxobutanoic acid + NADPH + H+ (R04440, EC 1.1.1.86). Catalysed by ketol-acid reductoisomerase: ilvC.
* Alternative to steps 2-3: (S)-2-Acetolactate => (R)-2,3-Dihydroxy-3-methylbutanoate. (R)-2,3-Dihydroxy-3-methylbutanoate + NADP+ <=> (S)-2-Acetolactate + NADPH + H+ (R04439, EC 1.1.1.86). Catalysed by ketol-acid reductoisomerase: ilvC.
(4) (R)-2,3-Dihydroxy-3-methylbutanoate => 3-Methyl-2-oxobutanoic acid. (R)-2,3-Dihydroxy-3-methylbutanoate <=> 3-Methyl-2-oxobutanoic acid + H2O (R04441, EC 4.2.1.9). Catalysed by dihydroxy-acid dehydratase: livD_1 (LentiSH36_00035), livD_2 (LentiSH36_02365).
(5) 3-Methyl-2-oxobutanoic acid <=> L-Valine. L-Valine + 2-Oxoglutarate <=> 3-Methyl-2-oxobutanoic acid + L-Glutamate (R01214, EC 2.6.1.42). Catalysed by branched-chain amino acid aminotransferase: LentiSH36_00641, ilvE (LentiSH36_02675), LentiSH36_02909.
(6) New starting compound: 2-Oxobutanoate => (S)-2-Aceto-2-hydroxybutanoate. Pyruvate + 2-Oxobutanoate <=> (S)-2-Aceto-2-hydroxybutanoate + CO2 (R08648, EC 2.2.1.6). Catalysed by acetolactate synthase I/II/III large subunit: ilvI2, LentiSH36_02670; acetolactate synthase I/III small subunit: ilvH.
(7) (S)-2-Aceto-2-hydroxybutanoate <=> (R)-3-Hydroxy-3-methyl-2-oxopentanoate (R05069, EC 1.1.1.86). Catalysed by ketol-acid reductoisomerase: ilvC.
(8) (R)-3-Hydroxy-3-methyl-2-oxopentanoate => (R)-2,3-Dihydroxy-3-methylpentanoate. (R)-2,3-Dihydroxy-3-methylpentanoate + NADP+ <=> (R)-3-Hydroxy-3-methyl-2-oxopentanoate + NADPH + H+ (R05068, EC 1.1.1.86). Catalysed by ketol-acid reductoisomerase: ilvC.
(9) (R)-2,3-Dihydroxy-3-methylpentanoate => (S)-3-Methyl-2-oxopentanoic acid. (R)-2,3-Dihydroxy-3-methylpentanoate <=> (S)-3-Methyl-2-oxopentanoic acid + H2O (R05070, EC 4.2.1.9). Catalysed by dihydroxy-acid dehydratase: livD_1, livD_2.
(10) (S)-3-Methyl-2-oxopentanoic acid <=> L-Isoleucine. L-Isoleucine + 2-Oxoglutarate <=> (S)-3-Methyl-2-oxopentanoic acid + L-Glutamate (R02199, EC 2.6.1.42). Catalysed by branched-chain amino acid aminotransferase: LentiSH36_00641, ilvE, LentiSH36_02909.

Citrate cycle, first carbon oxidation, oxaloacetate => 2-oxoglutarate (module M00010, complete in this genome):
(1) Oxaloacetate + Acetyl-CoA => Citrate. Citrate + CoA <=> Acetyl-CoA + H2O + Oxaloacetate (R00351, EC 2.3.3.1, 2.3.3.5). Catalysed by citrate synthase: gltA2 (LentiSH36_00017), gltA1 (LentiSH36_01152).
(2) Citrate => Isocitrate. Citrate <=> cis-Aconitate + H2O (R01325, EC 4.2.1.3). Catalysed by aconitate hydratase: acnA (LentiSH36_01267); aconitate hydratase 2 / 2-methylisocitrate dehydratase: acnB (LentiSH36_01266). Then: Isocitrate <=> cis-Aconitate + H2O (R01900, EC 4.2.1.3). Catalysed by aconitate hydratase: acnA; aconitate hydratase 2 / 2-methylisocitrate dehydratase: acnB. Alternatively: Citrate <=> Isocitrate (R01324, EC 4.2.1.3). Catalysed by aconitate hydratase: acnA; aconitate hydratase 2 / 2-methylisocitrate dehydratase: acnB.
(3) Isocitrate => 2-Oxoglutarate. Isocitrate + NADP+ <=> Oxalosuccinate + NADPH + H+ (R01899, EC 1.1.1.42). Catalysed by isocitrate dehydrogenase: icd (LentiSH36_01214). Then: Oxalosuccinate <=> 2-Oxoglutarate + CO2 (R00268, EC 1.1.1.42). Catalysed by isocitrate dehydrogenase: icd. Alternatively: Isocitrate + NADP+ <=> 2-Oxoglutarate + CO2 + NADPH + H+ (R00267, EC 1.1.1.42). Catalysed by isocitrate dehydrogenase: icd.

Ornithine biosynthesis, glutamate => ornithine (module M00028, complete in this genome):
(1) L-Glutamate => N-Acetyl-L-glutamate. Acetyl-CoA + L-Glutamate <=> CoA + N-Acetyl-L-glutamate (R00259, EC 2.3.1.1). Catalysed by glutamate N-acetyltransferase / amino-acid N-acetyltransferase: argJ (LentiSH36_02880).
(2) N-Acetyl-L-glutamate => N-Acetyl-L-glutamate 5-phosphate. ATP + N-Acetyl-L-glutamate <=> ADP + N-Acetyl-L-glutamate 5-phosphate (R02649, EC 2.7.2.8). Catalysed by acetylglutamate kinase: LentiSH36_02141.
(3) N-Acetyl-L-glutamate 5-phosphate => N-Acetyl-L-glutamate 5-semialdehyde. N-Acetyl-L-glutamate 5-semialdehyde + Orthophosphate + NADP+ <=> N-Acetyl-L-glutamate 5-phosphate + NADPH + H+ (R03443, EC 1.2.1.38). Catalysed by N-acetyl-gamma-glutamyl-phosphate reductase: argC (LentiSH36_01145).
(4) N-Acetyl-L-glutamate 5-semialdehyde => N-Acetylornithine. N-Acetylornithine + 2-Oxoglutarate <=> N-Acetyl-L-glutamate 5-semialdehyde + L-Glutamate (R02283, EC 2.6.1.11). Catalysed by acetylornithine/N-succinyldiaminopimelate aminotransferase: argD (LentiSH36_00113).
(5) N-Acetylornithine => L-Ornithine. N-Acetylornithine + H2O <=> Acetate + L-Ornithine (R00669, EC 3.5.1.16). Catalysed by acetylornithine deacetylase: argE2 (LentiSH36_00946), argE1_2 (LentiSH36_02683). Alternatively: N-Acetylornithine + L-Glutamate <=> L-Ornithine + N-Acetyl-L-glutamate (R02282, EC 2.3.1.35). Catalysed by glutamate N-acetyltransferase / amino-acid N-acetyltransferase: argJ.

Leucine biosynthesis, 2-oxoisovalerate => 2-oxoisocaproate (module M00432, complete in this genome):
(1) 3-Methyl-2-oxobutanoic acid + Acetyl-CoA => alpha-Isopropylmalate. alpha-Isopropylmalate + CoA <=> Acetyl-CoA + 3-Methyl-2-oxobutanoic acid + H2O (R01213, EC 2.3.3.13). Catalysed by 2-isopropylmalate synthase: LentiSH36_01490, leuA (LentiSH36_01864).
(2) alpha-Isopropylmalate => (2R,3S)-3-Isopropylmalate. alpha-Isopropylmalate <=> 2-Isopropylmaleate + H2O (R03968, EC 4.2.1.33). Catalysed by 3-isopropylmalate/(R)-2-methylmalate dehydratase large subunit: leuC (LentiSH36_02388); 3-isopropylmalate/(R)-2-methylmalate dehydratase small subunit: leuD (LentiSH36_02389). Then: (2R,3S)-3-Isopropylmalate <=> 2-Isopropylmaleate + H2O (R04001, EC 4.2.1.33). Catalysed by 3-isopropylmalate/(R)-2-methylmalate dehydratase large subunit: leuC; 3-isopropylmalate/(R)-2-methylmalate dehydratase small subunit: leuD.
(3) (2R,3S)-3-Isopropylmalate => 4-Methyl-2-oxopentanoate. (2R,3S)-3-Isopropylmalate + NAD+ <=> (2S)-2-Isopropyl-3-oxosuccinate + NADH + H+ (R04426, EC 1.1.1.85). Catalysed by 3-isopropylmalate dehydrogenase: leuB (LentiSH36_02392). Then: 4-Methyl-2-oxopentanoate + CO2 <=> (2S)-2-Isopropyl-3-oxosuccinate (R01652). Non-enzymatic.

Isoleucine biosynthesis, pyruvate => 2-oxobutanoate (module M00535, partly present):
(1) Pyruvate => (R)-2-Methylmalate. Reaction R07399. No gene is listed for this step.
(2) (R)-2-Methylmalate => 2-Methylmaleate. (R)-2-Methylmalate <=> 2-Methylmaleate + H2O (R03896, EC 4.2.1.35). Catalysed by 3-isopropylmalate/(R)-2-methylmalate dehydratase large subunit: leuC; 3-isopropylmalate/(R)-2-methylmalate dehydratase small subunit: leuD.
(3) 2-Methylmaleate => D-erythro-3-Methylmalate. 2-Methylmaleate + H2O <=> D-erythro-3-Methylmalate (R03898, EC 4.2.1.35). Catalysed by 3-isopropylmalate/(R)-2-methylmalate dehydratase large subunit: leuC; 3-isopropylmalate/(R)-2-methylmalate dehydratase small subunit: leuD.
(4) D-erythro-3-Methylmalate => 2-Oxobutanoate. 2-Oxobutanoate + CO2 + NADH + H+ <=> D-erythro-3-Methylmalate + NAD+ (R00994, EC 1.1.1.85). Catalysed by 3-isopropylmalate dehydrogenase: leuB.

Further reactions:
* L-Aspartate => 4-Phospho-L-aspartate. ATP + L-Aspartate <=> ADP + 4-Phospho-L-aspartate (R00480, EC 2.7.2.4). Catalysed by aspartate kinase: lysC (LentiSH36_01884).
* 4-Phospho-L-aspartate => L-Aspartate 4-semialdehyde. L-Aspartate 4-semialdehyde + Orthophosphate + NADP+ <=> 4-Phospho-L-aspartate + NADPH + H+ (R02291, EC 1.2.1.11). Catalysed by aspartate-semialdehyde dehydrogenase: asd (LentiSH36_02412).
* Links 2-Oxoglutarate + L-Phenylalanine and L-Glutamate + Phenylpyruvate. L-Phenylalanine + 2-Oxoglutarate <=> Phenylpyruvate + L-Glutamate (R00694, EC 2.6.1.1). Catalysed by aspartate aminotransferase: aatA (LentiSH36_00868).
* Links 2-Oxoglutarate + L-Tyrosine and L-Glutamate + 3-(4-Hydroxyphenyl)pyruvate. L-Tyrosine + 2-Oxoglutarate <=> 3-(4-Hydroxyphenyl)pyruvate + L-Glutamate (R00734, EC 2.6.1.1). Catalysed by aspartate aminotransferase: aatA.
* 2-Oxoglutarate => Succinyl-CoA. 2-Oxoglutarate + CoA + NAD+ <=> Succinyl-CoA + CO2 + NADH + H+ (R08549, EC 1.2.1.105). Catalysed by 2-oxoglutarate dehydrogenase E1 component: sucA (LentiSH36_00603); dihydrolipoyl dehydrogenase: lpd2 (LentiSH36_00600), lpdA2 (LentiSH36_01413); 2-oxoglutarate dehydrogenase E2 component (dihydrolipoamide succinyltransferase): sucB (LentiSH36_00602).
* 2-Oxoadipate => Glutaryl-CoA. 2-Oxoadipate + CoA + NAD+ <=> Glutaryl-CoA + CO2 + NADH + H+ (R01933, EC 1.2.1.-). Catalysed by dihydrolipoyl dehydrogenase: lpd2, lpdA2; 2-oxoglutarate dehydrogenase E2 component (dihydrolipoamide succinyltransferase): sucB.
* Pyruvate => Acetyl-CoA. Pyruvate + CoA + NAD+ <=> Acetyl-CoA + CO2 + NADH + H+ (R00209, EC 1.2.1.104). Catalysed by pyruvate dehydrogenase E1 component subunit alpha: pdhA (LentiSH36_01502); pyruvate dehydrogenase E1 component subunit beta: pdhB (LentiSH36_01503); dihydrolipoyl dehydrogenase: lpd2, lpdA2; pyruvate dehydrogenase E2 component (dihydrolipoyllysine-residue acetyltransferase): pdhC (LentiSH36_01504).
* 3-Methyl-2-oxobutanoic acid => 2-Methylpropanoyl-CoA. 3-Methyl-2-oxobutanoic acid + CoA + NAD+ <=> 2-Methylpropanoyl-CoA + CO2 + NADH + H+ (R01210, EC 1.2.1.25). Catalysed by dihydrolipoyl dehydrogenase: lpd2, lpdA2; 2-oxoisovalerate dehydrogenase E1 component: LentiSH36_00780.
* 2-Oxobutanoate <=> (S)-2-Aminobutanoate. (S)-2-Aminobutanoate + 2-Oxoglutarate <=> 2-Oxobutanoate + L-Glutamate (R10991, EC 2.6.1.42). Catalysed by branched-chain amino acid aminotransferase: LentiSH36_00641, ilvE, LentiSH36_02909.
* (S)-3-Methyl-2-oxopentanoic acid => (S)-2-Methylbutanoyl-CoA. (S)-3-Methyl-2-oxopentanoic acid + CoA + NAD+ <=> (S)-2-Methylbutanoyl-CoA + CO2 + NADH + H+ (R03171, EC 1.2.1.25). Catalysed by dihydrolipoyl dehydrogenase: lpd2, lpdA2; 2-oxoisovalerate dehydrogenase E1 component: LentiSH36_00780.
* Oxaloacetate <=> L-Aspartate. L-Aspartate + 2-Oxoglutarate <=> Oxaloacetate + L-Glutamate (R00355, EC 2.6.1.1). Catalysed by aspartate aminotransferase: aatA.
* alpha-Isopropylmalate => (2R,3S)-3-Isopropylmalate. (2R,3S)-3-Isopropylmalate <=> alpha-Isopropylmalate (R10170, EC 4.2.1.33). Catalysed by 3-isopropylmalate/(R)-2-methylmalate dehydratase large subunit: leuC; 3-isopropylmalate/(R)-2-methylmalate dehydratase small subunit: leuD.
* (2R,3S)-3-Isopropylmalate => 4-Methyl-2-oxopentanoate. (2R,3S)-3-Isopropylmalate + NAD+ <=> 4-Methyl-2-oxopentanoate + CO2 + NADH + H+ (R10052, EC 1.1.1.85). Catalysed by 3-isopropylmalate dehydrogenase: leuB.
* 4-Methyl-2-oxopentanoate <=> L-Leucine. L-Leucine + 2-Oxoglutarate <=> 4-Methyl-2-oxopentanoate + L-Glutamate (R01090, EC 2.6.1.42). Catalysed by branched-chain amino acid aminotransferase: LentiSH36_00641, ilvE, LentiSH36_02909.
* 4-Methyl-2-oxopentanoate => 3-Methylbutanoyl-CoA. 4-Methyl-2-oxopentanoate + CoA + NAD+ <=> 3-Methylbutanoyl-CoA + CO2 + NADH + H+ (R01651, EC 1.2.1.25). Catalysed by dihydrolipoyl dehydrogenase: lpd2, lpdA2; 2-oxoisovalerate dehydrogenase E1 component: LentiSH36_00780.
* L-Alanine <=> Pyruvate. L-Alanine + Glyoxylate <=> Pyruvate + Glycine (R00369, EC 2.6.1.44). Catalysed by alanine-glyoxylate transaminase / serine-glyoxylate transaminase / serine-pyruvate transaminase: LentiSH36_02158.
* 2-(2'-Methylthio)ethylmalic acid <=> 3-(2'-Methylthio)ethylmalic acid (R08620, EC 4.2.1.170). Catalysed by 3-isopropylmalate/(R)-2-methylmalate dehydratase large subunit: leuC.
* Links 2-Oxo-5-methylthiopentanoic acid and Homomethionine. 2-Oxo-5-methylthiopentanoic acid + L-Amino acid <=> Homomethionine + 2-Oxo acid (R08622, EC 2.6.1.-). Catalysed by branched-chain amino acid aminotransferase: LentiSH36_00641, ilvE, LentiSH36_02909.
* 2-(3'-Methylthio)propylmalic acid <=> 3-(3'-Methylthio)propylmalic acid (R08624, EC 4.2.1.170). Catalysed by 3-isopropylmalate/(R)-2-methylmalate dehydratase large subunit: leuC.
* Links 2-Oxo-6-methylthiohexanoic acid and Dihomomethionine. 2-Oxo-6-methylthiohexanoic acid + L-Amino acid <=> Dihomomethionine + 2-Oxo acid (R08626, EC 2.6.1.-). Catalysed by branched-chain amino acid aminotransferase: LentiSH36_00641, ilvE, LentiSH36_02909.
* 2-(4'-Methylthio)butylmalic acid <=> 3-(4'-Methylthio)butylmalic acid (R08628, EC 4.2.1.170). Catalysed by 3-isopropylmalate/(R)-2-methylmalate dehydratase large subunit: leuC.
* 2-(5'-Methylthio)pentylmalic acid <=> 3-(5'-Methylthio)pentylmalic acid (R08634, EC 4.2.1.170). Catalysed by 3-isopropylmalate/(R)-2-methylmalate dehydratase large subunit: leuC.
* 2-(6'-Methylthio)hexylmalic acid <=> 3-(6'-Methylthio)hexylmalic acid (R08641, EC 4.2.1.170). Catalysed by 3-isopropylmalate/(R)-2-methylmalate dehydratase large subunit: leuC.
* 2-(7'-Methylthio)heptylmalic acid <=> 3-(7'-Methylthio)heptylmalic acid (R08645, EC 4.2.1.170). Catalysed by 3-isopropylmalate/(R)-2-methylmalate dehydratase large subunit: leuC.

Modules complete in this genome:
* Valine/isoleucine biosynthesis, pyruvate => valine / 2-oxobutanoate => isoleucine (M00019)
* Ornithine biosynthesis, glutamate => ornithine (M00028)
* Citrate cycle, first carbon oxidation, oxaloacetate => 2-oxoglutarate (M00010)
* Citrate cycle, second carbon oxidation, 2-oxoglutarate => oxaloacetate (M00011)
* Leucine biosynthesis, 2-oxoisovalerate => 2-oxoisocaproate (M00432)
* Pyruvate oxidation, pyruvate => acetyl-CoA (M00307)

Related pathways:
* Citrate cycle (TCA cycle); Arginine biosynthesis; Alanine, aspartate and glutamate metabolism; Glycine, serine and threonine metabolism; Cysteine and methionine metabolism; Valine, leucine and isoleucine biosynthesis; Lysine biosynthesis; Lysine degradation; Pyruvate metabolism; Propanoate metabolism; Methane metabolism
